bin_169 (David-Lee86/min-com-choc): cardiolipin biosynthesis III
Organism: an organism or community that the file does not name
3 reactions and 4 genes.

1. 3-phosphatidyl-1'-glycerol-3'-phosphate synthase
   a CDP-diacylglycerol + sn-glycerol 3-phosphate => CMP + a phosphatidylglycerophosphate + H+  (cytosol)
   Genes: bin_169_contig72_113660_114208_+

2. PGP phosphatase
   a phosphatidylglycerophosphate + H2O => a phosphatidylglycerol + phosphate  (cytosol)
   Genes: (bin_169_contig23_21498_21989_-) or (bin_169_contig57_95617_96264_+) or (bin_169_contig62_61572_62336_-)

3. RXN0-7012
   a phosphatidylethanolamine + a phosphatidylglycerol => a cardiolipin + ethanolamine  (cytosol)
   Genes: bin_169_contig72_113660_114208_+